Lipopolysaccharide biosynthesis in Enterococcus faecium 1231502
Subsystem of AGORA2 Enterococcus faecium 1231502, a genome-scale metabolic model of Enterococcus faecium 1231502, version 2.01. It holds 4 reactions and 5 genes.

1. Glucosyltransferase IV, reversible, EC 2.4.1.-
   phosphate + Sucrose <-> D-Fructose + D-Glucose 1-phosphate  (cytosol)
   Genes: E6A31_RS13350 [WP_002303706.1]

2. D-glycero-D-manno-heptose 1,7-bisphosphate phosphatase, EC 3.1.3.82, 3.1.3.83
   D-Glycero-D-manno-heptose 1,7-bisphosphate + H2O -> D-Glycero-D-manno-heptose 1-phosphate + phosphate  (cytosol)
   Genes: EFQG_RS16145

3. 3-deoxy-manno-octulosonate cytidylyltransferase, EC 2.7.7.38
   CTP + 3-Deoxy-D-manno-2-octulosonate -> CMP-3-deoxy-D-manno-octulosonate + Diphosphate  (cytosol)
   Genes: EFQG_RS16860 or E6A31_RS07860 [WP_002294135.1]

4. dTDP-4-dehydrorhamnose reductase, reversible, EC 1.1.1.133
   dTDP-4-dehydro-6-deoxy-L-mannose(2-) + H+ + NADPH <-> dTDP-L-rhamnose + NADP+  (cytosol)
   Genes: EFQG_RS16940 or EFQG_RS16940

Genes: E6A31_RS13350, EFQG_RS16145, EFQG_RS16860, E6A31_RS07860, EFQG_RS16940